# Cationic antimicrobial peptide (CAMP) resistance - Lactococcus sp. KTH0-1S
KEGG pathway lakt01503
Organism: Lactococcus sp. KTH0-1S (Prokaryotes > Bacteria > Bacilli > Lactococcus)
The steps and any description are KEGG's general ones. This genome's genes are matched to them by orthology.
Only part of this genome's gene assignments is listed here.
Class: Human Diseases > Drug resistance: antimicrobial

Cationic antimicrobial peptides (CAMPs) play an important role in host defense against microbial infection and are key components of the innate immune response. These are found among all classes of life ranging from prokaryotes to humans. In addition to the natural peptides, thousands of synthetic variants have been produced. CAMPs weaken the integrity of the bacterial inner and outer membranes and subsequently kill bacterial cells. On the other hand, bacteria have developed a number of mechanisms against CAMPs. These resistance mechanisms include decreased affinity to CAMPs by substitution of anionic cell surface constituents with cationic molecules; biosynthesis and crosslinking of cell envelope components; external trapping mechanisms that bind or neutralize the CAMPs by direct secretion of proteins, or the release of CAMPs binding molecules from the host cell surface; membrane efflux pumps; and production of peptidases.

Interactions and regulation (reference wiring, genes placed by orthology):
dltC binds D-Alanine.

Genes:
dltA (ACRYLU_06140): D-alanine--poly(phosphoribitol) ligase subunit 1 [K03367; EC 6.1.1.13]
dltD (ACRYLU_06125): D-alanine transfer protein [K03740]
dltC (ACRYLU_06130): D-alanine--poly(phosphoribitol) ligase subunit 2 [K14188; EC 6.1.1.13]
